modelSCE_Amylase (edkerk/pcSecYeastSpecies): Reactions with no subsystem (part 9 of 132)
Organism: Saccharomyces cerevisiae S288C
21266 reactions and 874 genes.

1618. Alpha-1,3/1,6-mannosyltransferase ALG2 (EC 2.4.1.132) (EC 2.4.1.257) (Asparagine-linked glycosylation protein 2) (GDP-Man:Man(1)GlcNAc(2)-PP-Dol alpha-1,3-mannosyltransferase) (GDP-Man:Man(1)GlcNAc(2)-PP-dolichol mannosyltransferase) (GDP-Man:Man(2)GlcNAc(2)-PP-Dol alpha-1,6-mannosyltransferase) (r_4243_rvs)
   H+ + GDP + G00004 -> GDP-alpha-D-mannose + G00003  (endoplasmic reticulum)
   Genes: ALG2

1619. GDP-D-mannose:D-Man-alpha-(1->3)-D-Man-beta-(1->4)-D-GlcNAc-beta-(1->4)-D-GlcNAc-diphosphodolichol alpha-6-mannosyltransferase (r_4244_fwd)
   GDP-alpha-D-mannose + G00004 -> H+ + GDP + G00005  (endoplasmic reticulum)
   Genes: ALG2

1620. GDP-D-mannose:D-Man-alpha-(1->3)-D-Man-beta-(1->4)-D-GlcNAc-beta-(1->4)-D-GlcNAc-diphosphodolichol alpha-6-mannosyltransferase (r_4244_rvs)
   H+ + GDP + G00005 -> GDP-alpha-D-mannose + G00004  (endoplasmic reticulum)
   Genes: ALG2

1621. GDP-mannose:glycolipid 1,2-alpha-D-mannosyltransferase (r_4310_fwd)
   2 GDP-alpha-D-mannose + G00005 -> 2 H+ + 2 GDP + G10526  (endoplasmic reticulum)
   Genes: ALG11

1622. GDP-mannose:glycolipid 1,2-alpha-D-mannosyltransferase (r_4310_rvs)
   2 H+ + 2 GDP + G10526 -> 2 GDP-alpha-D-mannose + G00005  (endoplasmic reticulum)
   Genes: ALG11

1623. GDP-mannose:glycolipid 1,2-alpha-D-mannosyltransferase (r_4311_fwd)
   2 GDP-alpha-D-mannose + G10526 -> 2 H+ + 2 GDP + G00006  (endoplasmic reticulum)
   Genes: ALG11

1624. GDP-mannose:glycolipid 1,2-alpha-D-mannosyltransferase (r_4311_rvs)
   2 H+ + 2 GDP + G00006 -> 2 GDP-alpha-D-mannose + G10526  (endoplasmic reticulum)
   Genes: ALG11

1625. alpha 1,2-mannosyloligosaccharide alpha-D-mannohydrolase (r_4272_2_fwd)
   H2O + G00011 -> G10694 + D-mannose  (endoplasmic reticulum)
   Genes: MNL2

1626. YAL023C M9 ERAD misfold sec Kar2p complex (YAL023C_misfold_ERAD_sec_Kar2p_complex)
   19 H2O + 19 ATP + YAL023C_M9 -> 19 H+ + 19 phosphate + 19 ADP + YAL023C_M9_misf  (endoplasmic reticulum)

1627. YAL023C M9 ERAD2B (YAL023C_ERAD2B)
   YAL023C_M9_misf -> YAL023C_M9_misf_G1  (endoplasmic reticulum)

1628. YAL023C_M9_ER demanosylation_s_ERAD3A_sec_Mns1p_complex (YAL023C_ERAD3A_sec_Mns1p_complex)
   3 H2O + YAL023C_M9_misf_G1 -> 3 D-mannose + YAL023C_M9_misf_G2  (endoplasmic reticulum)

1629. YAL023C_M9_ERNG_FL_NG_Htm1p_Pdi1P complex ER demanosylation (YAL023C_ERAD4A_sec_Mnl1p_Pdi1p_complex)
   3 H2O + YAL023C_M9_misf_G2 -> 3 D-mannose + YAL023C_M9_misf_G3  (endoplasmic reticulum)

1630. YAL023C M9 GPImisfoldII (YAL023C_ERAD5B)
   YAL023C_M9_misf_G3 -> YAL023C_M9_misf_G4  (endoplasmic reticulum)

1631. YAL023C M9 sec Cue1p Ubc6p Ubc7p Hrd1p Hrd3p Der1p complex (YAL023C_ERADM_sec_Cue1p_Ubc6p_Ubc7p_Hrd1p_Hrd3p_Der1p_complex)
   YAL023C_M9_misf_G4 -> YAL023C_M9_misf_G5  (endoplasmic reticulum)

1632. YAL023C M9 ERADM2 sec Cue1p Ubc6p Ubc7p Doa10p complex (YAL023C_ERADM2_sec_Cue1p_Ubc6p_Ubc7p_Doa10p_complex)
   YAL023C_M9_misf_G4 -> YAL023C_M9_misf_G5  (endoplasmic reticulum)

1633. YAL023C M9 cycle accumulation (YAL023C_cycle_accumulation)
   YAL023C_M9_misf -> YAL023C_M9_misf2  (endoplasmic reticulum)

1634. YAL023C M9 cycle accumulation sec acc kar2p complex (YAL023C_cycle_accumulation_sec_acc_Kar2p_complex)
   190 H2O + 190 ATP + YAL023C_M9_misf2 -> 190 H+ + 190 phosphate + 190 ADP + YAL023C_M9_misfolding_acc  (endoplasmic reticulum)

1635. YAL053W_ERNG_NG_OSTC_complex ER N-glycosylation (YAL053W_ERNG_NG_sec_OSTC_complex)
   5 Glucose(3)Mannose(9)GlucoseNAc(2)-PP-dolichol + YAL053W -> 5 dolichyl phosphate + YAL053W_G3M9  (endoplasmic reticulum)

1636. YAL053W_ERNG_FLI_NG_Cwh41p_complex ER Glycan trimming I (YAL053W_ERNG_FLI_NG_sec_Cwh41p_complex)
   5 H2O + YAL053W_G3M9 -> 5 D-glucose + YAL053W_G2M9  (endoplasmic reticulum)

1637. YAL053W_ERNG_FLII_NG_Rot2p_complex ER Glycan trimming II (YAL053W_ERNG_FLII_NG_sec_Rot2p_complex)
   5 H2O + YAL053W_G2M9 -> 5 D-glucose + YAL053W_G1M9  (endoplasmic reticulum)

1638. YAL053W_ERNG_FLIII_NG_Rot2p_complex ER Glycan trimming III (YAL053W_ERNG_FLIII_NG_sec_Rot2p_complex)
   5 H2O + YAL053W_G1M9 -> 5 D-glucose + YAL053W_M9  (endoplasmic reticulum)

1639. YAL053W_ERNG_FLIV_NG_Mns1p_complex ER demanosylation I (YAL053W_ERNG_FLIV_NG_sec_Mns1p_complex)
   5 H2O + YAL053W_M9 -> 5 D-mannose + YAL053W_M8  (endoplasmic reticulum)

1640. YAL053W_M8_COPII_TransM_ERGL1B_sec_Sec12p_Sar1p_Sec23p_Sec24p_Bet1p_Bos1p_complex Pre budding complex forming for soluble proteins (YAL053W_COPII_TransM_ERGL1B_sec_Sec12p_Sar1p_Sec23p_Sec24p_Bet1p_Bos1p_complex)
   H2O + GTP + YAL053W_M8 -> H+ + phosphate + GDP + YAL053W_M8_COP_coated  (endoplasmic reticulum)

1641. YAL053W M9 ERAD misfold sec Kar2p complex (YAL053W_misfold_ERAD_sec_Kar2p_complex)
   20 H2O + 20 ATP + YAL053W_M9 -> 20 H+ + 20 phosphate + 20 ADP + YAL053W_M9_misf  (endoplasmic reticulum)

1642. YAL053W M9 ERAD2B (YAL053W_ERAD2B)
   YAL053W_M9_misf -> YAL053W_M9_misf_G1  (endoplasmic reticulum)

1643. YAL053W_M9_ER demanosylation_s_ERAD3A_sec_Mns1p_complex (YAL053W_ERAD3A_sec_Mns1p_complex)
   5 H2O + YAL053W_M9_misf_G1 -> 5 D-mannose + YAL053W_M9_misf_G2  (endoplasmic reticulum)

1644. YAL053W_M9_ERNG_FL_NG_Htm1p_Pdi1P complex ER demanosylation (YAL053W_ERAD4A_sec_Mnl1p_Pdi1p_complex)
   5 H2O + YAL053W_M9_misf_G2 -> 5 D-mannose + YAL053W_M9_misf_G3  (endoplasmic reticulum)

1645. YAL053W M9 GPImisfoldII (YAL053W_ERAD5B)
   YAL053W_M9_misf_G3 -> YAL053W_M9_misf_G4  (endoplasmic reticulum)

1646. YAL053W M9 sec Cue1p Ubc6p Ubc7p Hrd1p Hrd3p Der1p complex (YAL053W_ERADM_sec_Cue1p_Ubc6p_Ubc7p_Hrd1p_Hrd3p_Der1p_complex)
   YAL053W_M9_misf_G4 -> YAL053W_M9_misf_G5  (endoplasmic reticulum)

1647. YAL053W M9 ERADM2 sec Cue1p Ubc6p Ubc7p Doa10p complex (YAL053W_ERADM2_sec_Cue1p_Ubc6p_Ubc7p_Doa10p_complex)
   YAL053W_M9_misf_G4 -> YAL053W_M9_misf_G5  (endoplasmic reticulum)

1648. YAL053W M9 cycle accumulation (YAL053W_cycle_accumulation)
   YAL053W_M9_misf -> YAL053W_M9_misf2  (endoplasmic reticulum)

1649. YAL053W M9 cycle accumulation sec acc kar2p complex (YAL053W_cycle_accumulation_sec_acc_Kar2p_complex)
   200 H2O + 200 ATP + YAL053W_M9_misf2 -> 200 H+ + 200 phosphate + 200 ADP + YAL053W_M9_misfolding_acc  (endoplasmic reticulum)

1650. YAR071W_ERNG_NG_OSTC_complex ER N-glycosylation (YAR071W_ERNG_NG_sec_OSTC_complex)
   10 Glucose(3)Mannose(9)GlucoseNAc(2)-PP-dolichol + YAR071W -> 10 dolichyl phosphate + YAR071W_G3M9  (endoplasmic reticulum)

1651. YAR071W_ERNG_FLI_NG_Cwh41p_complex ER Glycan trimming I (YAR071W_ERNG_FLI_NG_sec_Cwh41p_complex)
   10 H2O + YAR071W_G3M9 -> 10 D-glucose + YAR071W_G2M9  (endoplasmic reticulum)

1652. YAR071W_ERNG_FLII_NG_Rot2p_complex ER Glycan trimming II (YAR071W_ERNG_FLII_NG_sec_Rot2p_complex)
   10 H2O + YAR071W_G2M9 -> 10 D-glucose + YAR071W_G1M9  (endoplasmic reticulum)

1653. YAR071W_ERNG_FLIII_NG_Rot2p_complex ER Glycan trimming III (YAR071W_ERNG_FLIII_NG_sec_Rot2p_complex)
   10 H2O + YAR071W_G1M9 -> 10 D-glucose + YAR071W_M9  (endoplasmic reticulum)

1654. YAR071W_ERNG_FLIV_NG_Mns1p_complex ER demanosylation I (YAR071W_ERNG_FLIV_NG_sec_Mns1p_complex)
   10 H2O + YAR071W_M9 -> 10 D-mannose + YAR071W_M8  (endoplasmic reticulum)

1655. YAR071W_M8_s_COPII_normal_ERGL1A_sec_Sec12p_Sar1p_Sec23p_Sec24p_Erv29p_Bet1p_Bos1p_complex Pre budding complex forming for soluble proteins (YAR071W_COPII_normal_ERGL1A_sec_Sec12p_Sar1p_Sec23p_Sec24p_Erv29p_Bet1p_Bos1p_complex)
   H2O + GTP + YAR071W_M8 -> H+ + phosphate + GDP + YAR071W_M8_COP_coated  (endoplasmic reticulum)

1656. YAR071W M9 ERAD misfold sec Kar2p complex (YAR071W_misfold_ERAD_sec_Kar2p_complex)
   12 H2O + 12 ATP + YAR071W_M9 -> 12 H+ + 12 phosphate + 12 ADP + YAR071W_M9_misf  (endoplasmic reticulum)

1657. YAR071W M9 ERAD2B (YAR071W_ERAD2B)
   YAR071W_M9_misf -> YAR071W_M9_misf_G1  (endoplasmic reticulum)

1658. YAR071W_M9_ER demanosylation_s_ERAD3A_sec_Mns1p_complex (YAR071W_ERAD3A_sec_Mns1p_complex)
   10 H2O + YAR071W_M9_misf_G1 -> 10 D-mannose + YAR071W_M9_misf_G2  (endoplasmic reticulum)

1659. YAR071W_M9_ERNG_FL_NG_Htm1p_Pdi1P complex ER demanosylation (YAR071W_ERAD4A_sec_Mnl1p_Pdi1p_complex)
   10 H2O + YAR071W_M9_misf_G2 -> 10 D-mannose + YAR071W_M9_misf_G3  (endoplasmic reticulum)

1660. YAR071W M9 GPImisfoldII (YAR071W_ERAD5B)
   YAR071W_M9_misf_G3 -> YAR071W_M9_misf_G4  (endoplasmic reticulum)

1661. YAR071W_M9_Survaliancecplx formation of misfoled protein_Yos9p_Hrd3p_Hrd1p_Usa1p_Der1p (YAR071W_ERADL_sec_Cue1p_Ubc6p_Ubc7p_Yos9p_Hrd1p_Hrd3p_Der1p_Usa1p_complex)
   YAR071W_M9_misf_G4 -> YAR071W_M9_misf_G5  (endoplasmic reticulum)

1662. YAR071W M9 cycle accumulation (YAR071W_cycle_accumulation)
   YAR071W_M9_misf -> YAR071W_M9_misf2  (endoplasmic reticulum)

1663. YAR071W M9 cycle accumulation sec acc kar2p complex (YAR071W_cycle_accumulation_sec_acc_Kar2p_complex)
   120 H2O + 120 ATP + YAR071W_M9_misf2 -> 120 H+ + 120 phosphate + 120 ADP + YAR071W_M9_misfolding_acc  (endoplasmic reticulum)

1664. YBR036C_ERNG_NG_OSTC_complex ER N-glycosylation (YBR036C_ERNG_NG_sec_OSTC_complex)
   2 Glucose(3)Mannose(9)GlucoseNAc(2)-PP-dolichol + YBR036C -> 2 dolichyl phosphate + YBR036C_G3M9  (endoplasmic reticulum)

1665. YBR036C_ERNG_FLI_NG_Cwh41p_complex ER Glycan trimming I (YBR036C_ERNG_FLI_NG_sec_Cwh41p_complex)
   2 H2O + YBR036C_G3M9 -> 2 D-glucose + YBR036C_G2M9  (endoplasmic reticulum)

1666. YBR036C_ERNG_FLII_NG_Rot2p_complex ER Glycan trimming II (YBR036C_ERNG_FLII_NG_sec_Rot2p_complex)
   2 H2O + YBR036C_G2M9 -> 2 D-glucose + YBR036C_G1M9  (endoplasmic reticulum)

1667. YBR036C_ERNG_FLIII_NG_Rot2p_complex ER Glycan trimming III (YBR036C_ERNG_FLIII_NG_sec_Rot2p_complex)
   2 H2O + YBR036C_G1M9 -> 2 D-glucose + YBR036C_M9  (endoplasmic reticulum)

1668. YBR036C_ERNG_FLIV_NG_Mns1p_complex ER demanosylation I (YBR036C_ERNG_FLIV_NG_sec_Mns1p_complex)
   2 H2O + YBR036C_M9 -> 2 D-mannose + YBR036C_M8  (endoplasmic reticulum)

1669. YBR036C_M8_COPII_TransM_ERGL1B_sec_Sec12p_Sar1p_Sec23p_Sec24p_Bet1p_Bos1p_complex Pre budding complex forming for soluble proteins (YBR036C_COPII_TransM_ERGL1B_sec_Sec12p_Sar1p_Sec23p_Sec24p_Bet1p_Bos1p_complex)
   H2O + GTP + YBR036C_M8 -> H+ + phosphate + GDP + YBR036C_M8_COP_coated  (endoplasmic reticulum)

1670. YBR036C M9 ERAD misfold sec Kar2p complex (YBR036C_misfold_ERAD_sec_Kar2p_complex)
   10 H2O + 10 ATP + YBR036C_M9 -> 10 H+ + 10 phosphate + 10 ADP + YBR036C_M9_misf  (endoplasmic reticulum)

1671. YBR036C M9 ERAD2B (YBR036C_ERAD2B)
   YBR036C_M9_misf -> YBR036C_M9_misf_G1  (endoplasmic reticulum)

1672. YBR036C_M9_ER demanosylation_s_ERAD3A_sec_Mns1p_complex (YBR036C_ERAD3A_sec_Mns1p_complex)
   2 H2O + YBR036C_M9_misf_G1 -> 2 D-mannose + YBR036C_M9_misf_G2  (endoplasmic reticulum)

1673. YBR036C_M9_ERNG_FL_NG_Htm1p_Pdi1P complex ER demanosylation (YBR036C_ERAD4A_sec_Mnl1p_Pdi1p_complex)
   2 H2O + YBR036C_M9_misf_G2 -> 2 D-mannose + YBR036C_M9_misf_G3  (endoplasmic reticulum)

1674. YBR036C M9 GPImisfoldII (YBR036C_ERAD5B)
   YBR036C_M9_misf_G3 -> YBR036C_M9_misf_G4  (endoplasmic reticulum)

1675. YBR036C M9 sec Cue1p Ubc6p Ubc7p Hrd1p Hrd3p Der1p complex (YBR036C_ERADM_sec_Cue1p_Ubc6p_Ubc7p_Hrd1p_Hrd3p_Der1p_complex)
   YBR036C_M9_misf_G4 -> YBR036C_M9_misf_G5  (endoplasmic reticulum)

1676. YBR036C M9 ERADM2 sec Cue1p Ubc6p Ubc7p Doa10p complex (YBR036C_ERADM2_sec_Cue1p_Ubc6p_Ubc7p_Doa10p_complex)
   YBR036C_M9_misf_G4 -> YBR036C_M9_misf_G5  (endoplasmic reticulum)

1677. YBR036C M9 cycle accumulation (YBR036C_cycle_accumulation)
   YBR036C_M9_misf -> YBR036C_M9_misf2  (endoplasmic reticulum)

1678. YBR036C M9 cycle accumulation sec acc kar2p complex (YBR036C_cycle_accumulation_sec_acc_Kar2p_complex)
   100 H2O + 100 ATP + YBR036C_M9_misf2 -> 100 H+ + 100 phosphate + 100 ADP + YBR036C_M9_misfolding_acc  (endoplasmic reticulum)

1679. YBR038W_ERNG_NG_OSTC_complex ER N-glycosylation (YBR038W_ERNG_NG_sec_OSTC_complex)
   3 Glucose(3)Mannose(9)GlucoseNAc(2)-PP-dolichol + YBR038W -> 3 dolichyl phosphate + YBR038W_G3M9  (endoplasmic reticulum)

1680. YBR038W_ERNG_FLI_NG_Cwh41p_complex ER Glycan trimming I (YBR038W_ERNG_FLI_NG_sec_Cwh41p_complex)
   3 H2O + YBR038W_G3M9 -> 3 D-glucose + YBR038W_G2M9  (endoplasmic reticulum)

1681. YBR038W_ERNG_FLII_NG_Rot2p_complex ER Glycan trimming II (YBR038W_ERNG_FLII_NG_sec_Rot2p_complex)
   3 H2O + YBR038W_G2M9 -> 3 D-glucose + YBR038W_G1M9  (endoplasmic reticulum)

1682. YBR038W_ERNG_FLIII_NG_Rot2p_complex ER Glycan trimming III (YBR038W_ERNG_FLIII_NG_sec_Rot2p_complex)
   3 H2O + YBR038W_G1M9 -> 3 D-glucose + YBR038W_M9  (endoplasmic reticulum)

1683. YBR038W_ERNG_FLIV_NG_Mns1p_complex ER demanosylation I (YBR038W_ERNG_FLIV_NG_sec_Mns1p_complex)
   3 H2O + YBR038W_M9 -> 3 D-mannose + YBR038W_M8  (endoplasmic reticulum)

1684. YBR038W_M8_COPII_TransM_ERGL1B_sec_Sec12p_Sar1p_Sec23p_Sec24p_Bet1p_Bos1p_complex Pre budding complex forming for soluble proteins (YBR038W_COPII_TransM_ERGL1B_sec_Sec12p_Sar1p_Sec23p_Sec24p_Bet1p_Bos1p_complex)
   H2O + GTP + YBR038W_M8 -> H+ + phosphate + GDP + YBR038W_M8_COP_coated  (endoplasmic reticulum)

1685. YBR038W M9 ERAD misfold sec Kar2p complex (YBR038W_misfold_ERAD_sec_Kar2p_complex)
   24 H2O + 24 ATP + YBR038W_M9 -> 24 H+ + 24 phosphate + 24 ADP + YBR038W_M9_misf  (endoplasmic reticulum)

1686. YBR038W M9 ERAD2B (YBR038W_ERAD2B)
   YBR038W_M9_misf -> YBR038W_M9_misf_G1  (endoplasmic reticulum)

1687. YBR038W_M9_ER demanosylation_s_ERAD3A_sec_Mns1p_complex (YBR038W_ERAD3A_sec_Mns1p_complex)
   3 H2O + YBR038W_M9_misf_G1 -> 3 D-mannose + YBR038W_M9_misf_G2  (endoplasmic reticulum)

1688. YBR038W_M9_ERNG_FL_NG_Htm1p_Pdi1P complex ER demanosylation (YBR038W_ERAD4A_sec_Mnl1p_Pdi1p_complex)
   3 H2O + YBR038W_M9_misf_G2 -> 3 D-mannose + YBR038W_M9_misf_G3  (endoplasmic reticulum)

1689. YBR038W M9 GPImisfoldII (YBR038W_ERAD5B)
   YBR038W_M9_misf_G3 -> YBR038W_M9_misf_G4  (endoplasmic reticulum)

1690. YBR038W_M9_Survaliancecplx formation of misfoled protein_Yos9p_Hrd3p_Hrd1p_Usa1p_Der1p (YBR038W_ERADL_sec_Cue1p_Ubc6p_Ubc7p_Yos9p_Hrd1p_Hrd3p_Der1p_Usa1p_complex)
   YBR038W_M9_misf_G4 -> YBR038W_M9_misf_G5  (endoplasmic reticulum)

1691. YBR038W M9 cycle accumulation (YBR038W_cycle_accumulation)
   YBR038W_M9_misf -> YBR038W_M9_misf2  (endoplasmic reticulum)

1692. YBR038W M9 cycle accumulation sec acc kar2p complex (YBR038W_cycle_accumulation_sec_acc_Kar2p_complex)
   240 H2O + 240 ATP + YBR038W_M9_misf2 -> 240 H+ + 240 phosphate + 240 ADP + YBR038W_M9_misfolding_acc  (endoplasmic reticulum)

1693. YBR041W_ERNG_NG_OSTC_complex ER N-glycosylation (YBR041W_ERNG_NG_sec_OSTC_complex)
   4 Glucose(3)Mannose(9)GlucoseNAc(2)-PP-dolichol + YBR041W -> 4 dolichyl phosphate + YBR041W_G3M9  (endoplasmic reticulum)

1694. YBR041W_ERNG_FLI_NG_Cwh41p_complex ER Glycan trimming I (YBR041W_ERNG_FLI_NG_sec_Cwh41p_complex)
   4 H2O + YBR041W_G3M9 -> 4 D-glucose + YBR041W_G2M9  (endoplasmic reticulum)

1695. YBR041W_ERNG_FLII_NG_Rot2p_complex ER Glycan trimming II (YBR041W_ERNG_FLII_NG_sec_Rot2p_complex)
   4 H2O + YBR041W_G2M9 -> 4 D-glucose + YBR041W_G1M9  (endoplasmic reticulum)

1696. YBR041W_ERNG_FLIII_NG_Rot2p_complex ER Glycan trimming III (YBR041W_ERNG_FLIII_NG_sec_Rot2p_complex)
   4 H2O + YBR041W_G1M9 -> 4 D-glucose + YBR041W_M9  (endoplasmic reticulum)

1697. YBR041W_ERNG_FLIV_NG_Mns1p_complex ER demanosylation I (YBR041W_ERNG_FLIV_NG_sec_Mns1p_complex)
   4 H2O + YBR041W_M9 -> 4 D-mannose + YBR041W_M8  (endoplasmic reticulum)

1698. YBR041W_M8_COPII_TransM_ERGL1B_sec_Sec12p_Sar1p_Sec23p_Sec24p_Bet1p_Bos1p_complex Pre budding complex forming for soluble proteins (YBR041W_COPII_TransM_ERGL1B_sec_Sec12p_Sar1p_Sec23p_Sec24p_Bet1p_Bos1p_complex)
   H2O + GTP + YBR041W_M8 -> H+ + phosphate + GDP + YBR041W_M8_COP_coated  (endoplasmic reticulum)

1699. YBR041W M9 ERAD misfold sec Kar2p complex (YBR041W_misfold_ERAD_sec_Kar2p_complex)
   17 H2O + 17 ATP + YBR041W_M9 -> 17 H+ + 17 phosphate + 17 ADP + YBR041W_M9_misf  (endoplasmic reticulum)

1700. YBR041W M9 ERAD2B (YBR041W_ERAD2B)
   YBR041W_M9_misf -> YBR041W_M9_misf_G1  (endoplasmic reticulum)

1701. YBR041W_M9_ER demanosylation_s_ERAD3A_sec_Mns1p_complex (YBR041W_ERAD3A_sec_Mns1p_complex)
   4 H2O + YBR041W_M9_misf_G1 -> 4 D-mannose + YBR041W_M9_misf_G2  (endoplasmic reticulum)

1702. YBR041W_M9_ERNG_FL_NG_Htm1p_Pdi1P complex ER demanosylation (YBR041W_ERAD4A_sec_Mnl1p_Pdi1p_complex)
   4 H2O + YBR041W_M9_misf_G2 -> 4 D-mannose + YBR041W_M9_misf_G3  (endoplasmic reticulum)

1703. YBR041W M9 GPImisfoldII (YBR041W_ERAD5B)
   YBR041W_M9_misf_G3 -> YBR041W_M9_misf_G4  (endoplasmic reticulum)

1704. YBR041W_M9_Survaliancecplx formation of misfoled protein_Yos9p_Hrd3p_Hrd1p_Usa1p_Der1p (YBR041W_ERADL_sec_Cue1p_Ubc6p_Ubc7p_Yos9p_Hrd1p_Hrd3p_Der1p_Usa1p_complex)
   YBR041W_M9_misf_G4 -> YBR041W_M9_misf_G5  (endoplasmic reticulum)

1705. YBR041W M9 cycle accumulation (YBR041W_cycle_accumulation)
   YBR041W_M9_misf -> YBR041W_M9_misf2  (endoplasmic reticulum)

1706. YBR041W M9 cycle accumulation sec acc kar2p complex (YBR041W_cycle_accumulation_sec_acc_Kar2p_complex)
   170 H2O + 170 ATP + YBR041W_M9_misf2 -> 170 H+ + 170 phosphate + 170 ADP + YBR041W_M9_misfolding_acc  (endoplasmic reticulum)

1707. YBR092C_ERNG_NG_OSTC_complex ER N-glycosylation (YBR092C_ERNG_NG_sec_OSTC_complex)
   12 Glucose(3)Mannose(9)GlucoseNAc(2)-PP-dolichol + YBR092C -> 12 dolichyl phosphate + YBR092C_G3M9  (endoplasmic reticulum)

1708. YBR092C_ERNG_FLI_NG_Cwh41p_complex ER Glycan trimming I (YBR092C_ERNG_FLI_NG_sec_Cwh41p_complex)
   12 H2O + YBR092C_G3M9 -> 12 D-glucose + YBR092C_G2M9  (endoplasmic reticulum)

1709. YBR092C_ERNG_FLII_NG_Rot2p_complex ER Glycan trimming II (YBR092C_ERNG_FLII_NG_sec_Rot2p_complex)
   12 H2O + YBR092C_G2M9 -> 12 D-glucose + YBR092C_G1M9  (endoplasmic reticulum)

1710. YBR092C_ERNG_FLIII_NG_Rot2p_complex ER Glycan trimming III (YBR092C_ERNG_FLIII_NG_sec_Rot2p_complex)
   12 H2O + YBR092C_G1M9 -> 12 D-glucose + YBR092C_M9  (endoplasmic reticulum)

1711. YBR092C_ERNG_FLIV_NG_Mns1p_complex ER demanosylation I (YBR092C_ERNG_FLIV_NG_sec_Mns1p_complex)
   12 H2O + YBR092C_M9 -> 12 D-mannose + YBR092C_M8  (endoplasmic reticulum)

1712. YBR092C_M8_s_COPII_normal_ERGL1A_sec_Sec12p_Sar1p_Sec23p_Sec24p_Erv29p_Bet1p_Bos1p_complex Pre budding complex forming for soluble proteins (YBR092C_COPII_normal_ERGL1A_sec_Sec12p_Sar1p_Sec23p_Sec24p_Erv29p_Bet1p_Bos1p_complex)
   H2O + GTP + YBR092C_M8 -> H+ + phosphate + GDP + YBR092C_M8_COP_coated  (endoplasmic reticulum)

1713. YBR092C M9 ERAD misfold sec Kar2p complex (YBR092C_misfold_ERAD_sec_Kar2p_complex)
   12 H2O + 12 ATP + YBR092C_M9 -> 12 H+ + 12 phosphate + 12 ADP + YBR092C_M9_misf  (endoplasmic reticulum)

1714. YBR092C M9 ERAD2B (YBR092C_ERAD2B)
   YBR092C_M9_misf -> YBR092C_M9_misf_G1  (endoplasmic reticulum)

1715. YBR092C_M9_ER demanosylation_s_ERAD3A_sec_Mns1p_complex (YBR092C_ERAD3A_sec_Mns1p_complex)
   12 H2O + YBR092C_M9_misf_G1 -> 12 D-mannose + YBR092C_M9_misf_G2  (endoplasmic reticulum)

1716. YBR092C_M9_ERNG_FL_NG_Htm1p_Pdi1P complex ER demanosylation (YBR092C_ERAD4A_sec_Mnl1p_Pdi1p_complex)
   12 H2O + YBR092C_M9_misf_G2 -> 12 D-mannose + YBR092C_M9_misf_G3  (endoplasmic reticulum)

1717. YBR092C M9 GPImisfoldII (YBR092C_ERAD5B)
   YBR092C_M9_misf_G3 -> YBR092C_M9_misf_G4  (endoplasmic reticulum)

1718. YBR092C_M9_Survaliancecplx formation of misfoled protein_Yos9p_Hrd3p_Hrd1p_Usa1p_Der1p (YBR092C_ERADL_sec_Cue1p_Ubc6p_Ubc7p_Yos9p_Hrd1p_Hrd3p_Der1p_Usa1p_complex)
   YBR092C_M9_misf_G4 -> YBR092C_M9_misf_G5  (endoplasmic reticulum)

1719. YBR092C M9 cycle accumulation (YBR092C_cycle_accumulation)
   YBR092C_M9_misf -> YBR092C_M9_misf2  (endoplasmic reticulum)

1720. YBR092C M9 cycle accumulation sec acc kar2p complex (YBR092C_cycle_accumulation_sec_acc_Kar2p_complex)
   120 H2O + 120 ATP + YBR092C_M9_misf2 -> 120 H+ + 120 phosphate + 120 ADP + YBR092C_M9_misfolding_acc  (endoplasmic reticulum)

1721. YBR093C_ERNG_NG_OSTC_complex ER N-glycosylation (YBR093C_ERNG_NG_sec_OSTC_complex)
   12 Glucose(3)Mannose(9)GlucoseNAc(2)-PP-dolichol + YBR093C -> 12 dolichyl phosphate + YBR093C_G3M9  (endoplasmic reticulum)

1722. YBR093C_ERNG_FLI_NG_Cwh41p_complex ER Glycan trimming I (YBR093C_ERNG_FLI_NG_sec_Cwh41p_complex)
   12 H2O + YBR093C_G3M9 -> 12 D-glucose + YBR093C_G2M9  (endoplasmic reticulum)

1723. YBR093C_ERNG_FLII_NG_Rot2p_complex ER Glycan trimming II (YBR093C_ERNG_FLII_NG_sec_Rot2p_complex)
   12 H2O + YBR093C_G2M9 -> 12 D-glucose + YBR093C_G1M9  (endoplasmic reticulum)

1724. YBR093C_ERNG_FLIII_NG_Rot2p_complex ER Glycan trimming III (YBR093C_ERNG_FLIII_NG_sec_Rot2p_complex)
   12 H2O + YBR093C_G1M9 -> 12 D-glucose + YBR093C_M9  (endoplasmic reticulum)

1725. YBR093C_ERNG_FLIV_NG_Mns1p_complex ER demanosylation I (YBR093C_ERNG_FLIV_NG_sec_Mns1p_complex)
   12 H2O + YBR093C_M9 -> 12 D-mannose + YBR093C_M8  (endoplasmic reticulum)

1726. YBR093C_M8_s_COPII_normal_ERGL1A_sec_Sec12p_Sar1p_Sec23p_Sec24p_Erv29p_Bet1p_Bos1p_complex Pre budding complex forming for soluble proteins (YBR093C_COPII_normal_ERGL1A_sec_Sec12p_Sar1p_Sec23p_Sec24p_Erv29p_Bet1p_Bos1p_complex)
   H2O + GTP + YBR093C_M8 -> H+ + phosphate + GDP + YBR093C_M8_COP_coated  (endoplasmic reticulum)

1727. YBR093C M9 ERAD misfold sec Kar2p complex (YBR093C_misfold_ERAD_sec_Kar2p_complex)
   12 H2O + 12 ATP + YBR093C_M9 -> 12 H+ + 12 phosphate + 12 ADP + YBR093C_M9_misf  (endoplasmic reticulum)

1728. YBR093C M9 ERAD2B (YBR093C_ERAD2B)
   YBR093C_M9_misf -> YBR093C_M9_misf_G1  (endoplasmic reticulum)

1729. YBR093C_M9_ER demanosylation_s_ERAD3A_sec_Mns1p_complex (YBR093C_ERAD3A_sec_Mns1p_complex)
   12 H2O + YBR093C_M9_misf_G1 -> 12 D-mannose + YBR093C_M9_misf_G2  (endoplasmic reticulum)

1730. YBR093C_M9_ERNG_FL_NG_Htm1p_Pdi1P complex ER demanosylation (YBR093C_ERAD4A_sec_Mnl1p_Pdi1p_complex)
   12 H2O + YBR093C_M9_misf_G2 -> 12 D-mannose + YBR093C_M9_misf_G3  (endoplasmic reticulum)

1731. YBR093C M9 GPImisfoldII (YBR093C_ERAD5B)
   YBR093C_M9_misf_G3 -> YBR093C_M9_misf_G4  (endoplasmic reticulum)

1732. YBR093C_M9_Survaliancecplx formation of misfoled protein_Yos9p_Hrd3p_Hrd1p_Usa1p_Der1p (YBR093C_ERADL_sec_Cue1p_Ubc6p_Ubc7p_Yos9p_Hrd1p_Hrd3p_Der1p_Usa1p_complex)
   YBR093C_M9_misf_G4 -> YBR093C_M9_misf_G5  (endoplasmic reticulum)

1733. YBR093C M9 cycle accumulation (YBR093C_cycle_accumulation)
   YBR093C_M9_misf -> YBR093C_M9_misf2  (endoplasmic reticulum)

1734. YBR093C M9 cycle accumulation sec acc kar2p complex (YBR093C_cycle_accumulation_sec_acc_Kar2p_complex)
   120 H2O + 120 ATP + YBR093C_M9_misf2 -> 120 H+ + 120 phosphate + 120 ADP + YBR093C_M9_misfolding_acc  (endoplasmic reticulum)

1735. YBR110W_ERNG_NG_OSTC_complex ER N-glycosylation (YBR110W_ERNG_NG_sec_OSTC_complex)
   3 Glucose(3)Mannose(9)GlucoseNAc(2)-PP-dolichol + YBR110W -> 3 dolichyl phosphate + YBR110W_G3M9  (endoplasmic reticulum)

1736. YBR110W_ERNG_FLI_NG_Cwh41p_complex ER Glycan trimming I (YBR110W_ERNG_FLI_NG_sec_Cwh41p_complex)
   3 H2O + YBR110W_G3M9 -> 3 D-glucose + YBR110W_G2M9  (endoplasmic reticulum)

1737. YBR110W_ERNG_FLII_NG_Rot2p_complex ER Glycan trimming II (YBR110W_ERNG_FLII_NG_sec_Rot2p_complex)
   3 H2O + YBR110W_G2M9 -> 3 D-glucose + YBR110W_G1M9  (endoplasmic reticulum)

1738. YBR110W_ERNG_FLIII_NG_Rot2p_complex ER Glycan trimming III (YBR110W_ERNG_FLIII_NG_sec_Rot2p_complex)
   3 H2O + YBR110W_G1M9 -> 3 D-glucose + YBR110W_M9  (endoplasmic reticulum)

1739. YBR110W_ERNG_FLIV_NG_Mns1p_complex ER demanosylation I (YBR110W_ERNG_FLIV_NG_sec_Mns1p_complex)
   3 H2O + YBR110W_M9 -> 3 D-mannose + YBR110W_M8  (endoplasmic reticulum)

1740. YBR110W_M8_COPII_TransM_ERGL1B_sec_Sec12p_Sar1p_Sec23p_Sec24p_Bet1p_Bos1p_complex Pre budding complex forming for soluble proteins (YBR110W_COPII_TransM_ERGL1B_sec_Sec12p_Sar1p_Sec23p_Sec24p_Bet1p_Bos1p_complex)
   H2O + GTP + YBR110W_M8 -> H+ + phosphate + GDP + YBR110W_M8_COP_coated  (endoplasmic reticulum)

1741. YBR110W M9 ERAD misfold sec Kar2p complex (YBR110W_misfold_ERAD_sec_Kar2p_complex)
   11 H2O + 11 ATP + YBR110W_M9 -> 11 H+ + 11 phosphate + 11 ADP + YBR110W_M9_misf  (endoplasmic reticulum)

1742. YBR110W M9 ERAD2B (YBR110W_ERAD2B)
   YBR110W_M9_misf -> YBR110W_M9_misf_G1  (endoplasmic reticulum)

1743. YBR110W_M9_ER demanosylation_s_ERAD3A_sec_Mns1p_complex (YBR110W_ERAD3A_sec_Mns1p_complex)
   3 H2O + YBR110W_M9_misf_G1 -> 3 D-mannose + YBR110W_M9_misf_G2  (endoplasmic reticulum)

1744. YBR110W_M9_ERNG_FL_NG_Htm1p_Pdi1P complex ER demanosylation (YBR110W_ERAD4A_sec_Mnl1p_Pdi1p_complex)
   3 H2O + YBR110W_M9_misf_G2 -> 3 D-mannose + YBR110W_M9_misf_G3  (endoplasmic reticulum)

1745. YBR110W M9 GPImisfoldII (YBR110W_ERAD5B)
   YBR110W_M9_misf_G3 -> YBR110W_M9_misf_G4  (endoplasmic reticulum)

1746. YBR110W M9 sec Cue1p Ubc6p Ubc7p Hrd1p Hrd3p Der1p complex (YBR110W_ERADM_sec_Cue1p_Ubc6p_Ubc7p_Hrd1p_Hrd3p_Der1p_complex)
   YBR110W_M9_misf_G4 -> YBR110W_M9_misf_G5  (endoplasmic reticulum)

1747. YBR110W M9 ERADM2 sec Cue1p Ubc6p Ubc7p Doa10p complex (YBR110W_ERADM2_sec_Cue1p_Ubc6p_Ubc7p_Doa10p_complex)
   YBR110W_M9_misf_G4 -> YBR110W_M9_misf_G5  (endoplasmic reticulum)

1748. YBR110W M9 cycle accumulation (YBR110W_cycle_accumulation)
   YBR110W_M9_misf -> YBR110W_M9_misf2  (endoplasmic reticulum)

1749. YBR110W M9 cycle accumulation sec acc kar2p complex (YBR110W_cycle_accumulation_sec_acc_Kar2p_complex)
   110 H2O + 110 ATP + YBR110W_M9_misf2 -> 110 H+ + 110 phosphate + 110 ADP + YBR110W_M9_misfolding_acc  (endoplasmic reticulum)

1750. YBR229C_ERNG_NG_OSTC_complex ER N-glycosylation (YBR229C_ERNG_NG_sec_OSTC_complex)
   11 Glucose(3)Mannose(9)GlucoseNAc(2)-PP-dolichol + YBR229C -> 11 dolichyl phosphate + YBR229C_G3M9  (endoplasmic reticulum)

1751. YBR229C_ERNG_FLI_NG_Cwh41p_complex ER Glycan trimming I (YBR229C_ERNG_FLI_NG_sec_Cwh41p_complex)
   11 H2O + YBR229C_G3M9 -> 11 D-glucose + YBR229C_G2M9  (endoplasmic reticulum)

1752. YBR229C_ERNG_FLII_NG_Rot2p_complex ER Glycan trimming II (YBR229C_ERNG_FLII_NG_sec_Rot2p_complex)
   11 H2O + YBR229C_G2M9 -> 11 D-glucose + YBR229C_G1M9  (endoplasmic reticulum)

1753. YBR229C_ERNG_FLIII_NG_Rot2p_complex ER Glycan trimming III (YBR229C_ERNG_FLIII_NG_sec_Rot2p_complex)
   11 H2O + YBR229C_G1M9 -> 11 D-glucose + YBR229C_M9  (endoplasmic reticulum)

1754. YBR229C_ERNG_FLIV_NG_Mns1p_complex ER demanosylation I (YBR229C_ERNG_FLIV_NG_sec_Mns1p_complex)
   11 H2O + YBR229C_M9 -> 11 D-mannose + YBR229C_M8  (endoplasmic reticulum)

1755. YBR229C_M8_s_COPII_normal_ERGL1A_sec_Sec12p_Sar1p_Sec23p_Sec24p_Erv29p_Bet1p_Bos1p_complex Pre budding complex forming for soluble proteins (YBR229C_COPII_normal_ERGL1A_sec_Sec12p_Sar1p_Sec23p_Sec24p_Erv29p_Bet1p_Bos1p_complex)
   H2O + GTP + YBR229C_M8 -> H+ + phosphate + GDP + YBR229C_M8_COP_coated  (endoplasmic reticulum)

1756. YBR229C M9 ERAD misfold sec Kar2p complex (YBR229C_misfold_ERAD_sec_Kar2p_complex)
   24 H2O + 24 ATP + YBR229C_M9 -> 24 H+ + 24 phosphate + 24 ADP + YBR229C_M9_misf  (endoplasmic reticulum)

1757. YBR229C M9 ERAD2B (YBR229C_ERAD2B)
   YBR229C_M9_misf -> YBR229C_M9_misf_G1  (endoplasmic reticulum)

1758. YBR229C_M9_ER demanosylation_s_ERAD3A_sec_Mns1p_complex (YBR229C_ERAD3A_sec_Mns1p_complex)
   11 H2O + YBR229C_M9_misf_G1 -> 11 D-mannose + YBR229C_M9_misf_G2  (endoplasmic reticulum)

1759. YBR229C_M9_ERNG_FL_NG_Htm1p_Pdi1P complex ER demanosylation (YBR229C_ERAD4A_sec_Mnl1p_Pdi1p_complex)
   11 H2O + YBR229C_M9_misf_G2 -> 11 D-mannose + YBR229C_M9_misf_G3  (endoplasmic reticulum)

1760. YBR229C M9 GPImisfoldII (YBR229C_ERAD5B)
   YBR229C_M9_misf_G3 -> YBR229C_M9_misf_G4  (endoplasmic reticulum)

1761. YBR229C_M9_Survaliancecplx formation of misfoled protein_Yos9p_Hrd3p_Hrd1p_Usa1p_Der1p (YBR229C_ERADL_sec_Cue1p_Ubc6p_Ubc7p_Yos9p_Hrd1p_Hrd3p_Der1p_Usa1p_complex)
   YBR229C_M9_misf_G4 -> YBR229C_M9_misf_G5  (endoplasmic reticulum)

1762. YBR229C M9 cycle accumulation (YBR229C_cycle_accumulation)
   YBR229C_M9_misf -> YBR229C_M9_misf2  (endoplasmic reticulum)

1763. YBR229C M9 cycle accumulation sec acc kar2p complex (YBR229C_cycle_accumulation_sec_acc_Kar2p_complex)
   240 H2O + 240 ATP + YBR229C_M9_misf2 -> 240 H+ + 240 phosphate + 240 ADP + YBR229C_M9_misfolding_acc  (endoplasmic reticulum)

1764. YBR241C_ERNG_NG_OSTC_complex ER N-glycosylation (YBR241C_ERNG_NG_sec_OSTC_complex)
   Glucose(3)Mannose(9)GlucoseNAc(2)-PP-dolichol + YBR241C -> dolichyl phosphate + YBR241C_G3M9  (endoplasmic reticulum)

1765. YBR241C_ERNG_FLI_NG_Cwh41p_complex ER Glycan trimming I (YBR241C_ERNG_FLI_NG_sec_Cwh41p_complex)
   H2O + YBR241C_G3M9 -> D-glucose + YBR241C_G2M9  (endoplasmic reticulum)

1766. YBR241C_ERNG_FLII_NG_Rot2p_complex ER Glycan trimming II (YBR241C_ERNG_FLII_NG_sec_Rot2p_complex)
   H2O + YBR241C_G2M9 -> D-glucose + YBR241C_G1M9  (endoplasmic reticulum)

1767. YBR241C_ERNG_FLIII_NG_Rot2p_complex ER Glycan trimming III (YBR241C_ERNG_FLIII_NG_sec_Rot2p_complex)
   H2O + YBR241C_G1M9 -> D-glucose + YBR241C_M9  (endoplasmic reticulum)

1768. YBR241C_ERNG_FLIV_NG_Mns1p_complex ER demanosylation I (YBR241C_ERNG_FLIV_NG_sec_Mns1p_complex)
   H2O + YBR241C_M9 -> D-mannose + YBR241C_M8  (endoplasmic reticulum)

1769. YBR241C_M8_COPII_TransM_ERGL1B_sec_Sec12p_Sar1p_Sec23p_Sec24p_Bet1p_Bos1p_complex Pre budding complex forming for soluble proteins (YBR241C_COPII_TransM_ERGL1B_sec_Sec12p_Sar1p_Sec23p_Sec24p_Bet1p_Bos1p_complex)
   H2O + GTP + YBR241C_M8 -> H+ + phosphate + GDP + YBR241C_M8_COP_coated  (endoplasmic reticulum)

1770. YBR241C M9 ERAD misfold sec Kar2p complex (YBR241C_misfold_ERAD_sec_Kar2p_complex)
   12 H2O + 12 ATP + YBR241C_M9 -> 12 H+ + 12 phosphate + 12 ADP + YBR241C_M9_misf  (endoplasmic reticulum)

1771. YBR241C M9 ERAD2B (YBR241C_ERAD2B)
   YBR241C_M9_misf -> YBR241C_M9_misf_G1  (endoplasmic reticulum)

1772. YBR241C_M9_ER demanosylation_s_ERAD3A_sec_Mns1p_complex (YBR241C_ERAD3A_sec_Mns1p_complex)
   H2O + YBR241C_M9_misf_G1 -> D-mannose + YBR241C_M9_misf_G2  (endoplasmic reticulum)

1773. YBR241C_M9_ERNG_FL_NG_Htm1p_Pdi1P complex ER demanosylation (YBR241C_ERAD4A_sec_Mnl1p_Pdi1p_complex)
   H2O + YBR241C_M9_misf_G2 -> D-mannose + YBR241C_M9_misf_G3  (endoplasmic reticulum)

1774. YBR241C M9 GPImisfoldII (YBR241C_ERAD5B)
   YBR241C_M9_misf_G3 -> YBR241C_M9_misf_G4  (endoplasmic reticulum)

1775. YBR241C_M9_Survaliancecplx formation of misfoled protein_Yos9p_Hrd3p_Hrd1p_Usa1p_Der1p (YBR241C_ERADL_sec_Cue1p_Ubc6p_Ubc7p_Yos9p_Hrd1p_Hrd3p_Der1p_Usa1p_complex)
   YBR241C_M9_misf_G4 -> YBR241C_M9_misf_G5  (endoplasmic reticulum)

1776. YBR241C M9 cycle accumulation (YBR241C_cycle_accumulation)
   YBR241C_M9_misf -> YBR241C_M9_misf2  (endoplasmic reticulum)

1777. YBR241C M9 cycle accumulation sec acc kar2p complex (YBR241C_cycle_accumulation_sec_acc_Kar2p_complex)
   120 H2O + 120 ATP + YBR241C_M9_misf2 -> 120 H+ + 120 phosphate + 120 ADP + YBR241C_M9_misfolding_acc  (endoplasmic reticulum)

1778. YBR293W_ERNG_NG_OSTC_complex ER N-glycosylation (YBR293W_ERNG_NG_sec_OSTC_complex)
   Glucose(3)Mannose(9)GlucoseNAc(2)-PP-dolichol + YBR293W -> dolichyl phosphate + YBR293W_G3M9  (endoplasmic reticulum)

1779. YBR293W_ERNG_FLI_NG_Cwh41p_complex ER Glycan trimming I (YBR293W_ERNG_FLI_NG_sec_Cwh41p_complex)
   H2O + YBR293W_G3M9 -> D-glucose + YBR293W_G2M9  (endoplasmic reticulum)

1780. YBR293W_ERNG_FLII_NG_Rot2p_complex ER Glycan trimming II (YBR293W_ERNG_FLII_NG_sec_Rot2p_complex)
   H2O + YBR293W_G2M9 -> D-glucose + YBR293W_G1M9  (endoplasmic reticulum)

1781. YBR293W_ERNG_FLIII_NG_Rot2p_complex ER Glycan trimming III (YBR293W_ERNG_FLIII_NG_sec_Rot2p_complex)
   H2O + YBR293W_G1M9 -> D-glucose + YBR293W_M9  (endoplasmic reticulum)

1782. YBR293W_ERNG_FLIV_NG_Mns1p_complex ER demanosylation I (YBR293W_ERNG_FLIV_NG_sec_Mns1p_complex)
   H2O + YBR293W_M9 -> D-mannose + YBR293W_M8  (endoplasmic reticulum)

1783. YBR293W_M8_COPII_TransM_ERGL1B_sec_Sec12p_Sar1p_Sec23p_Sec24p_Bet1p_Bos1p_complex Pre budding complex forming for soluble proteins (YBR293W_COPII_TransM_ERGL1B_sec_Sec12p_Sar1p_Sec23p_Sec24p_Bet1p_Bos1p_complex)
   H2O + GTP + YBR293W_M8 -> H+ + phosphate + GDP + YBR293W_M8_COP_coated  (endoplasmic reticulum)

1784. YBR293W M9 ERAD misfold sec Kar2p complex (YBR293W_misfold_ERAD_sec_Kar2p_complex)
   12 H2O + 12 ATP + YBR293W_M9 -> 12 H+ + 12 phosphate + 12 ADP + YBR293W_M9_misf  (endoplasmic reticulum)

1785. YBR293W M9 ERAD2B (YBR293W_ERAD2B)
   YBR293W_M9_misf -> YBR293W_M9_misf_G1  (endoplasmic reticulum)

1786. YBR293W_M9_ER demanosylation_s_ERAD3A_sec_Mns1p_complex (YBR293W_ERAD3A_sec_Mns1p_complex)
   H2O + YBR293W_M9_misf_G1 -> D-mannose + YBR293W_M9_misf_G2  (endoplasmic reticulum)

1787. YBR293W_M9_ERNG_FL_NG_Htm1p_Pdi1P complex ER demanosylation (YBR293W_ERAD4A_sec_Mnl1p_Pdi1p_complex)
   H2O + YBR293W_M9_misf_G2 -> D-mannose + YBR293W_M9_misf_G3  (endoplasmic reticulum)

1788. YBR293W M9 GPImisfoldII (YBR293W_ERAD5B)
   YBR293W_M9_misf_G3 -> YBR293W_M9_misf_G4  (endoplasmic reticulum)

1789. YBR293W_M9_Survaliancecplx formation of misfoled protein_Yos9p_Hrd3p_Hrd1p_Usa1p_Der1p (YBR293W_ERADL_sec_Cue1p_Ubc6p_Ubc7p_Yos9p_Hrd1p_Hrd3p_Der1p_Usa1p_complex)
   YBR293W_M9_misf_G4 -> YBR293W_M9_misf_G5  (endoplasmic reticulum)

1790. YBR293W M9 cycle accumulation (YBR293W_cycle_accumulation)
   YBR293W_M9_misf -> YBR293W_M9_misf2  (endoplasmic reticulum)

1791. YBR293W M9 cycle accumulation sec acc kar2p complex (YBR293W_cycle_accumulation_sec_acc_Kar2p_complex)
   120 H2O + 120 ATP + YBR293W_M9_misf2 -> 120 H+ + 120 phosphate + 120 ADP + YBR293W_M9_misfolding_acc  (endoplasmic reticulum)

1792. YBR294W_ERNG_NG_OSTC_complex ER N-glycosylation (YBR294W_ERNG_NG_sec_OSTC_complex)
   7 Glucose(3)Mannose(9)GlucoseNAc(2)-PP-dolichol + YBR294W -> 7 dolichyl phosphate + YBR294W_G3M9  (endoplasmic reticulum)

1793. YBR294W_ERNG_FLI_NG_Cwh41p_complex ER Glycan trimming I (YBR294W_ERNG_FLI_NG_sec_Cwh41p_complex)
   7 H2O + YBR294W_G3M9 -> 7 D-glucose + YBR294W_G2M9  (endoplasmic reticulum)

1794. YBR294W_ERNG_FLII_NG_Rot2p_complex ER Glycan trimming II (YBR294W_ERNG_FLII_NG_sec_Rot2p_complex)
   7 H2O + YBR294W_G2M9 -> 7 D-glucose + YBR294W_G1M9  (endoplasmic reticulum)

1795. YBR294W_ERNG_FLIII_NG_Rot2p_complex ER Glycan trimming III (YBR294W_ERNG_FLIII_NG_sec_Rot2p_complex)
   7 H2O + YBR294W_G1M9 -> 7 D-glucose + YBR294W_M9  (endoplasmic reticulum)

1796. YBR294W_ERNG_FLIV_NG_Mns1p_complex ER demanosylation I (YBR294W_ERNG_FLIV_NG_sec_Mns1p_complex)
   7 H2O + YBR294W_M9 -> 7 D-mannose + YBR294W_M8  (endoplasmic reticulum)

1797. YBR294W_M8_COPII_TransM_ERGL1B_sec_Sec12p_Sar1p_Sec23p_Sec24p_Bet1p_Bos1p_complex Pre budding complex forming for soluble proteins (YBR294W_COPII_TransM_ERGL1B_sec_Sec12p_Sar1p_Sec23p_Sec24p_Bet1p_Bos1p_complex)
   H2O + GTP + YBR294W_M8 -> H+ + phosphate + GDP + YBR294W_M8_COP_coated  (endoplasmic reticulum)

1798. YBR294W M9 ERAD misfold sec Kar2p complex (YBR294W_misfold_ERAD_sec_Kar2p_complex)
   22 H2O + 22 ATP + YBR294W_M9 -> 22 H+ + 22 phosphate + 22 ADP + YBR294W_M9_misf  (endoplasmic reticulum)

1799. YBR294W M9 ERAD2B (YBR294W_ERAD2B)
   YBR294W_M9_misf -> YBR294W_M9_misf_G1  (endoplasmic reticulum)

1800. YBR294W_M9_ER demanosylation_s_ERAD3A_sec_Mns1p_complex (YBR294W_ERAD3A_sec_Mns1p_complex)
   7 H2O + YBR294W_M9_misf_G1 -> 7 D-mannose + YBR294W_M9_misf_G2  (endoplasmic reticulum)

1801. YBR294W_M9_ERNG_FL_NG_Htm1p_Pdi1P complex ER demanosylation (YBR294W_ERAD4A_sec_Mnl1p_Pdi1p_complex)
   7 H2O + YBR294W_M9_misf_G2 -> 7 D-mannose + YBR294W_M9_misf_G3  (endoplasmic reticulum)

1802. YBR294W M9 GPImisfoldII (YBR294W_ERAD5B)
   YBR294W_M9_misf_G3 -> YBR294W_M9_misf_G4  (endoplasmic reticulum)

1803. YBR294W_M9_Survaliancecplx formation of misfoled protein_Yos9p_Hrd3p_Hrd1p_Usa1p_Der1p (YBR294W_ERADL_sec_Cue1p_Ubc6p_Ubc7p_Yos9p_Hrd1p_Hrd3p_Der1p_Usa1p_complex)
   YBR294W_M9_misf_G4 -> YBR294W_M9_misf_G5  (endoplasmic reticulum)

1804. YBR294W M9 cycle accumulation (YBR294W_cycle_accumulation)
   YBR294W_M9_misf -> YBR294W_M9_misf2  (endoplasmic reticulum)

1805. YBR294W M9 cycle accumulation sec acc kar2p complex (YBR294W_cycle_accumulation_sec_acc_Kar2p_complex)
   220 H2O + 220 ATP + YBR294W_M9_misf2 -> 220 H+ + 220 phosphate + 220 ADP + YBR294W_M9_misfolding_acc  (endoplasmic reticulum)

1806. YCL043C_DSB_ERNG_NG_OSTC_complex ER N-glycosylation (YCL043C_ERNG_NG_sec_OSTC_complex)
   5 Glucose(3)Mannose(9)GlucoseNAc(2)-PP-dolichol + YCL043C_DSB -> 5 dolichyl phosphate + YCL043C_DSB_G3M9  (endoplasmic reticulum)

1807. YCL043C_DSB_ERNG_FLI_NG_Cwh41p_complex ER Glycan trimming I (YCL043C_ERNG_FLI_NG_sec_Cwh41p_complex)
   5 H2O + YCL043C_DSB_G3M9 -> 5 D-glucose + YCL043C_DSB_G2M9  (endoplasmic reticulum)

1808. YCL043C_DSB_ERNG_FLII_NG_Rot2p_complex ER Glycan trimming II (YCL043C_ERNG_FLII_NG_sec_Rot2p_complex)
   5 H2O + YCL043C_DSB_G2M9 -> 5 D-glucose + YCL043C_DSB_G1M9  (endoplasmic reticulum)

1809. YCL043C_DSB_ERNG_FLIII_NG_Rot2p_complex ER Glycan trimming III (YCL043C_ERNG_FLIII_NG_sec_Rot2p_complex)
   5 H2O + YCL043C_DSB_G1M9 -> 5 D-glucose + YCL043C_DSB_M9  (endoplasmic reticulum)

1810. YCL043C_DSB_ERNG_FLIV_NG_Mns1p_complex ER demanosylation I (YCL043C_ERNG_FLIV_NG_sec_Mns1p_complex)
   5 H2O + YCL043C_DSB_M9 -> 5 D-mannose + YCL043C_DSB_M8  (endoplasmic reticulum)

1811. YCL043C_DSB_M8_s_COPII_normal_ERGL1A_sec_Sec12p_Sar1p_Sec23p_Sec24p_Erv29p_Bet1p_Bos1p_complex Pre budding complex forming for soluble proteins (YCL043C_COPII_normal_ERGL1A_sec_Sec12p_Sar1p_Sec23p_Sec24p_Erv29p_Bet1p_Bos1p_complex)
   H2O + GTP + YCL043C_DSB_M8 -> H+ + phosphate + GDP + YCL043C_DSB_M8_COP_coated  (endoplasmic reticulum)

1812. YCL043C DSB M9 ERAD misfold sec Kar2p complex (YCL043C_misfold_ERAD_sec_Kar2p_complex)
   13 H2O + 13 ATP + YCL043C_DSB_M9 -> 13 H+ + 13 phosphate + 13 ADP + YCL043C_DSB_M9_misf  (endoplasmic reticulum)

1813. YCL043C DSB M9 ERAD2A sec Pdi1p complex (YCL043C_ERAD2A_sec_Pdi1p_complex)
   4 glutathione + YCL043C_DSB_M9_misf -> 4 H+ + 2 glutathione disulfide + YCL043C_DSB_M9_misf_G1  (endoplasmic reticulum)

1814. YCL043C_DSB_M9_ER demanosylation_s_ERAD3A_sec_Mns1p_complex (YCL043C_ERAD3A_sec_Mns1p_complex)
   5 H2O + YCL043C_DSB_M9_misf_G1 -> 5 D-mannose + YCL043C_DSB_M9_misf_G2  (endoplasmic reticulum)

1815. YCL043C_DSB_M9_ERNG_FL_NG_Htm1p_Pdi1P complex ER demanosylation (YCL043C_ERAD4A_sec_Mnl1p_Pdi1p_complex)
   5 H2O + YCL043C_DSB_M9_misf_G2 -> 5 D-mannose + YCL043C_DSB_M9_misf_G3  (endoplasmic reticulum)